166501.0 (lanl/friendlyNets): Porphyrin and chlorophyll metabolism
Organism: Thermobaculum terrenum
20 reactions and 10 genes.
The model file names no subsystems; reactions are grouped by the subsystem or pathway that their identifiers have in BiGG, VMH, KEGG or MetaCyc, so a group may be only a fragment of its pathway.

1. Uroporphyrinogen I carboxy-lyase (rxn03384_c0), EC 4.1.1.37
   UroporphyrinogenI + 4 H+ -> CoproporphyrinogenI + 4 CO2  (cytosol)
   Genes: ACZ43479.1

2. ATP:cob(I)yrinic acid-a,c-diamide Cobeta-adenosyltransferase (rxn03535_c0), EC 2.5.1.17
   Cob(I)yrinate diamide + ATP + H+ -> Triphosphate + Adenosyl cobyrinate diamide  (cytosol)
   Genes: ACZ41430.1

3. protoheme IX farnesyltransferase (rxn05120_c0), EC 2.5.1.-
   Heme + H2O + Farnesyldiphosphate -> hemeO + PPi + H+  (cytosol)
   Genes: ACZ42411.1

4. 5-aminolevulinate hydro-lyase (adding 5-aminolevulinate and cyclizing; porphobilinogen-forming) (rxn00029_c0), EC 4.2.1.24
   2 5-Aminolevulinate -> 2 H2O + H+ + Porphobilinogen  (cytosol)
   Genes: ACZ42247.1

5. porphobilinogen:(4-[2-carboxyethyl]-3-[carboxymethyl]pyrrol-2-yl)methyltransferase (hydrolysing) (rxn00060_c0), EC 2.5.1.61, 4.3.1.8
   4 Porphobilinogen + H2O -> Hydroxymethylbilane + 4 NH3  (cytosol)
   Genes: ACZ42249.1

6. Hydroxymethylbilane hydro-lyase(cyclizing) (rxn02264_c0), EC 4.2.1.75
   Hydroxymethylbilane <-> UroporphyrinogenIII + H2O  (cytosol)
   Genes: ACZ42248.1

7. Uroporphyrinogen-III carboxy-lyase (rxn02288_c0), EC 4.1.1.37
   4 H+ + UroporphyrinogenIII -> CoproporphyrinogenIII + 4 CO2  (cytosol)
   Genes: ACZ43479.1

8. S-Adenosyl-L-methionine:uroporphyrin-III C-methyltransferase (rxn02774_c0), EC 1.3.1.76
   Precorrin 2 + NAD <-> Sirohydrochlorin + NADH + 2 H+  (cytosol)
   Genes: ACZ41498.1

9. S-Adenosyl-L-methionine:uroporphyrin-III C-methyltransferase (rxn02056_c0), EC 4.99.1.4
   Siroheme + 2 H+ <-> Fe2+ + Sirohydrochlorin  (cytosol)
   Genes: ACZ41498.1

10. (S)-4-Amino-5-oxopentanoate 4,5-aminomutase (rxn01629_c0), EC 5.4.3.8
   5-Aminolevulinate <-> L-Glutamate1-semialdehyde  (cytosol)
   Genes: ACZ41207.1

11. L-glutamate-semialdehyde: NADP+ oxidoreductase(L-glutamyl-tRNA(Glu)-forming) (rxn06591_c0), EC 1.2.1.70
   NADPH + H+ + L-Glutamyl-tRNA-Glu <-> NADP + L-Glutamate1-semialdehyde + tRNA-Glu  (cytosol)
   Genes: ACZ41208.1

12. L-Glutamate:tRNA(Glu) ligase (AMP-forming) (rxn06937_c0), EC 6.1.1.17, 6.1.1.24
   tRNA-Glu + ATP + L-Glutamate -> L-Glutamyl-tRNA-Glu + PPi + AMP + H+  (cytosol)
   Genes: ACZ40999.1 or ACZ40999.1

13. ATP:cobinamide Cobeta-adenosyltransferase (rxn05029_c0), EC 2.5.1.17
   Cobinamide + ATP + H+ -> Adenosyl cobinamide + Triphosphate  (cytosol)
   Genes: ACZ41430.1

14. Adenosyl cobinamide kinase (rxn03536_c0), EC 2.7.1.156
   ATP + Adenosyl cobinamide -> Adenosyl cobinamide phosphate + ADP + H+  (cytosol)

15. Adenosyl cobinamide phosphate guanyltransferase (rxn03537_c0), EC 2.7.7.62
   GTP + Adenosyl cobinamide phosphate -> Adenosylcobinamide-GDP + PPi + H+  (cytosol)

16. Adenosylcobalamin 5'-phosphate synthase (rxn03538_c0), EC 2.7.8.26
   alpha-Ribazole + Adenosylcobinamide-GDP -> H+ + GMP + Calomide  (cytosol)

17. ATP:cob(I)alamin Co-beta-adenosyltransferase (rxn01084_c0), EC 2.5.1.17
   ATP + Cbl -> Calomide + Triphosphate  (cytosol)
   Genes: ACZ41430.1

18. Nicotinate-nucleotide:dimethylbenzimidazole phospho-D-ribosyltransferase (rxn02897_c0), EC 2.4.2.21
   Nicotinate ribonucleotide + Dimethylbenzimidazole -> H+ + Niacin + alpha-Ribazole 5'-phosphate  (cytosol)

19. alpha-ribazole 5-phosphate phosphatase (rxn03150_c0), EC 3.1.3.73
   alpha-Ribazole 5'-phosphate + H2O -> alpha-Ribazole + Phosphate  (cytosol)

20. 7(1)-hydroxychlorophyll-a:NADP+ oxidoreductase (rxn15940_c0), EC 1.1.1.294
   7(1)-Hydroxychlorophyll a + NADP -> Chlorophyll b + NADPH + H+  (cytosol)

Genes: ACZ43479.1, ACZ42249.1, ACZ42248.1, ACZ41430.1, ACZ40999.1, ACZ42411.1, ACZ42247.1, ACZ41498.1, ACZ41207.1, ACZ41208.1